output_orthofinder_from_HS (PaulineGHG/aucomana): inosine-5'-phosphate biosynthesis I
Organism: an organism or community that the file does not name
4 reactions and 3 genes.

1. phosphoribosylaminoimidazolecarboxamide formyltransferase/IMP cyclohydrolase (IMPCYCLOHYDROLASE-RXN)
   IMP + H2O <-> 5-formamido-1-(5-phospho-D-ribosyl)-imidazole-4-carboxamide  (cytosol)
   Genes: c4964

2. phosphoribosylaminoimidazolecarboxamide formyltransferase/IMP cyclohydrolase (AICARTRANSFORM-RXN)
   an N10-formyltetrahydrofolate + 5-amino-1-(5-phospho-D-ribosyl)imidazole-4-carboxamide <-> a tetrahydrofolate + 5-formamido-1-(5-phospho-D-ribosyl)-imidazole-4-carboxamide  (cytosol)
   Genes: c4964

3. phosphoribosylaminoimidazole-succinocarboxamide synthase (SAICARSYN-RXN)
   ATP + L-aspartate + 5-amino-1-(5-phospho-D-ribosyl)imidazole-4-carboxylate -> H+ + ADP + phosphate + 5'-phosphoribosyl-4-(N-succinocarboxamide)-5-aminoimidazole  (cytosol)
   Genes: c3004

4. adenylosuccinate lyase (AICARSYN-RXN)
   5'-phosphoribosyl-4-(N-succinocarboxamide)-5-aminoimidazole <-> 5-amino-1-(5-phospho-D-ribosyl)imidazole-4-carboxamide + fumarate  (cytosol)
   Genes: c1510

Genes: c1510, c4964, c3004